Lysine biosynthesis in Clostridium scindens ATCC 35704
Subsystem of EMBL GEMs Clostridium scindens ATCC 35704, a genome-scale metabolic model of Clostridium scindens ATCC 35704. It holds 3 reactions and 2 genes.
The model file names no subsystems; reactions are grouped by the subsystem or pathway that their identifiers have in BiGG, VMH, KEGG or MetaCyc, so a group may be only a fragment of its pathway.

- Acetyl-CoA + H2O + 2,3,4,5-Tetrahydrodipicolinate -> CoA + N-Acetyl-L-2-amino-6-oxopimelate in the cytosol. L-2,3,4,5-tetrahydrodipicolinate N2-acetyltransferase (EC 2.3.1.89), encoded by HDCHBGLK_RS08970.
- L-Glutamate + N-Acetyl-L-2-amino-6-oxopimelate <-> 2-Oxoglutarate + N6-Acetyl-LL-2,6-diaminoheptanedioate in the cytosol. E N-acetyl-L,L-diaminopimelate aminotransferase (EC 2.6.1.-), encoded by HDCHBGLK_RS11635.
- H2O + N6-Acetyl-LL-2,6-diaminoheptanedioate <-> LL-2,6-Diaminoheptanedioate + Acetate in the cytosol. N-acetyl-L,L-diaminopimelate deacetylase (EC 3.5.1.47), no gene assigned.

Genes: HDCHBGLK_RS11635, HDCHBGLK_RS08970